1285191.0 (lanl/friendlyNets): glycine biosynthesis II
Organism: Desulfolucanica intricata
3 reactions.
The model file names no subsystems; reactions are grouped by the subsystem or pathway that their identifiers have in BiGG, VMH, KEGG or MetaCyc, so a group may be only a fragment of its pathway.

- DIHYDROLIPOYL-GCVH + NAD => PROTEIN-LIPOYLLYSINE + NADH + H+ in the cytosol. RXN-8629 (EC 1.8.1.4), no gene assigned.
- Glycine + H+ + PROTEIN-LIPOYLLYSINE => CO2 + AMINOMETHYLDIHYDROLIPOYL-GCVH in the cytosol. glycine:H-protein-lipoyllysine oxidoreductase (decarboxylating, acceptor-amino-methylating) (EC 1.4.4.2), no gene assigned.
- AMINOMETHYLDIHYDROLIPOYL-GCVH + Tetrahydrofolate => NH3 + 5-10-Methylenetetrahydrofolate + DIHYDROLIPOYL-GCVH in the cytosol. [protein]-8-S-aminomethyldihydrolipoyllysine:tetrahydrofolate aminomethyltransferase (ammonia-forming) (EC 2.1.2.10), no gene assigned.